One subsystem of model_Cauris2020 (icakin/Candidas), a genome-scale metabolic model of an organism or community that the file does not name: 10 reactions.

reaction | equation | compartment | EC | gene rule | PMID
0.1 Octadecanoic acid + 0.3 Hexadecanoic acid + 0 (9Z,12Z,15Z)-Octadecatrienoic acid + 0 Tetradecanoic acid + 0.5 (9Z)-Octadecenoic acid => Fatty acid | 0.0256919 C06427_(9Z,12Z,15Z)-Octadecatrienoic acid + 0.115736 C01530_Octadecanoic acid + 0.31423 C00249_Hexadecanoic acid + 0.53829 C00712_(9Z)-Octadecenoic acid + 0.00605195 C06424_Tetradecanoic acid => C00162_Fatty acid | cytoplasmic | - | - | -
1.9 Mannan + 4 1,3-beta-D-Glucan + 0.2 Chitin (monomer) => e-Carbohydrate | 0.221465 M8410_Chitin (monomer) + 1.90123 C00464_Mannan + 3.99383 C00965_1,3-beta-D-Glucan => e-Carbohydrate_e-Carbohydrate | cytoplasmic | - | - | -
0.030 e-DNA + 0.002 e-Cofactor + 0.59 e-Carbohydrate + 0.077 e-Lipid + 0.297 e-Protein + 0.03 e-RNA => 1 e-Biomass | 0.077885 e-Lipid_e-Lipid + 19.6263 C00002_ATP + 0.002364 e-DNA_e-DNA + 0.59004 e-Carbohydrate_e-Carbohydrate + 0.030098 e-RNA_e-RNA + 0.297872 e-Protein_e-Protein + 0.002 e-Cofactor_e-Cofactor + 19.6263 C00001 => 19.6263 C00008_ADP + e-Biomass_e-Biomass + 19.6263 C00009_Orthophosphate | cytoplasmic | - | - | -
0.2 Ubiquinone-9 (mito) + 0.1 NADP+ (cyto) + 0.2 NAD+ (cyto) + 0.1 CoA (cyto) + 0.4 Pyridoxal phosphate (cyto) + 0.1 FAD (cyto) + 0.2 Thiamin diphosphate (cyto) + 0.2 FMN (cyto) + 0.4 Biotin (cyto) + 0.2 5-Methyltetrahydrofolate (mito) => e-Cofactor (cyto) | 0.409313 C00120_Biotin [cytoplasmic] + 0.236801 C00068_Thiamin diphosphate [cytoplasmic] + 0.218124 C00440_5-Methyltetrahydrofolate [mitochondria] + 0.130974 C00010_CoA [cytoplasmic] + 0.150961 C00003_NAD+ [cytoplasmic] + 0.135065 C00006_NADP+ [cytoplasmic] + 0.127626 C00016_FAD [cytoplasmic] + 0.404626 C00018_Pyridoxal phosphate [cytoplasmic] + 0.219298 C00061_FMN [cytoplasmic] + 0.169492 C01967_Ubiquinone-9 [mitochondria] => e-Cofactor_e-Cofactor [cytoplasmic] | several | - | - | -
0.48362744849889694 L-Threonyl-tRNA(Thr) + 0.48886159671120505 Glycyl-tRNA(Gly) + 0.18304806896135498 L-Methionyl-tRNA + 0.4307563398858763 L-Asparaginyl-tRNA(Asn) + 0.4200722697060993 L-Prolyl-tRNA(Pro) + 0.5254646719048348 L-Aspartyl-tRNA(Asp) + 0.6094464328528485 L-Glutamyl-tRNA(Glu) + 0.35013541863945696 Glutaminyl-tRNA + 0.28932318197665713 L-Tyrosyl-tRNA(Tyr) + 0.6132192042688407 L-Lysyl-tRNA + 0.39196610344675353 L-Phenylalanyl-tRNA(Phe) + 0.42551565307492695 L-Arginyl-tRNA(Arg) + 0.49980067223799013 L-Isoleucyl-tRNA(Ile) + 0.0957152762097087 L-Tryptophanyl-tRNA(Trp) + 0.5978829211558256 L-Alanyl-tRNA + 0.5537669961234176 L-Valyl-tRNA(Val) + 0.20676356623311193 L-Histidyl-tRNA(His) + 0.816530390419381 L-Seryl-tRNA(Ser) + 0.8263219418846295 L-Leucyl-tRNA + 0.1021950274631719 L-Cysteinyl-tRNA(Cys) => 0.20676356623311193 tRNA(His) + 0.816530390419381 tRNA(Ser) + 0.48362744849889694 tRNA(Thr) + 0.6094464328528485 tRNA(Glu) + 0.42551565307492695 tRNA(Arg) + 0.28932318197665713 tRNA(Tyr) + 0.4307563398858763 tRNA(Asn) + 1 e-Protein + 0.5254646719048348 tRNA(Asp) + 0.48886159671120505 tRNA(Gly) + 0.18304806896135498 tRNA(Met) + 8.910413181654986 H2O + 0.4200722697060993 tRNA(Pro) + 0.35013541863945696 tRNA(Gln) + 0.8263219418846295 tRNA(Leu) + 0.0957152762097087 tRNA(Trp) + 0.49980067223799013 tRNA(Ile) + 0.6132192042688407 tRNA(Lys) + 0.5978829211558256 tRNA(ala) + 0.39196610344675353 tRNA(Phe) + 0.5537669961234176 tRNA(Val) + 0.1021950274631719 tRNA(Cys) | 0.498628 C03511_L-Phenylalanyl-tRNA(Phe) + 0.539725 C02702_L-Prolyl-tRNA(Pro) + 0.224632 C03402_L-Asparaginyl-tRNA(Asn) + 0.245879 C02282_Glutaminyl-tRNA + 0.364438 C02163_L-Arginyl-tRNA(Arg) + 0.523386 C01931_L-Lysyl-tRNA + 0.417354 C02984_L-Aspartyl-tRNA(Asp) + 0.183413 C02553_L-Seryl-tRNA(Ser) + 0.527344 C02047_L-Leucyl-tRNA + 0.275751 C03512_L-Tryptophanyl-tRNA(Trp) + 0.893717 C03125_L-Cysteinyl-tRNA(Cys) + 0.193476 C02430_L-Methionyl-tRNA + 0.718115 C02554_L-Valyl-tRNA(Val) + 0.0861593 C03127_L-Isoleucyl-tRNA(Ile) + 0.515541 C02839_L-Tyrosyl-tRNA(Tyr) + 0.401061 C02988_L-Histidyl-tRNA(His) + 1.21278 C02412_Glycyl-tRNA(Gly) + 0.380325 C02992_L-Threonyl-tRNA(Thr) + 0.29084 C00886_L-Alanyl-tRNA + 0.399819 C02987_L-Glutamyl-tRNA(Glu) => 0.539725 C01649_tRNA(Pro) + 0.401061 C01643_tRNA(His) + 0.718115 C01653_tRNA(Val) + 0.29084 C01635_tRNA(Ala) + 0.417354 C01638_tRNA(Asp) + 0.498628 C01648_tRNA(Phe) + 0.893717 C01639_tRNA(Cys) + e-Protein_e-Protein + 8.91041 C00001 + 0.0861593 C01644_tRNA(Ile) + 0.245879 C01640_tRNA(Gln) + 0.523386 C01646_tRNA(Lys) + 0.224632 C01637_tRNA(Asn) + 0.183413 C01650_tRNA(Ser) + 0.193476 C01647_tRNA(Met) + 0.399819 C01641_tRNA(Glu) + 0.527344 C01645_tRNA(Leu) + 0.380325 C01651_tRNA(Thr) + 0.515541 C00787_tRNA(Tyr) + 0.275751 C01652_tRNA(Trp) + 0.364438 C01636_tRNA(Arg) + 1.21278 C01642_tRNA(Gly) | cytoplasmic | - | - | -
ATP + H2O => Orthophosphate + ADP | C00002_ATP + C00001 => C00008_ADP + C00009_Orthophosphate | cytoplasmic | - | - | -
0.7440430853958411 CTP + 0.6955332399930761 UTP + 0.7434636697816706 ATP + 0.9131690094668217 GTP => 3.0962090046374096 PPI + 1 e-RNA | 0.899492 C00075_UTP + 0.635648 C00044_GTP + 0.707041 C00002_ATP + 0.903002 C00063_CTP => e-RNA_e-RNA + 3.09621 C00013_Diphosphate | cytoplasmic | - | - | -
Steryl ester (cyto) + 1.7 1,2-Diacyl-sn-glycerol (cyto) + 0.2 Phosphatidylethanolamine (cyto) + 2 Ergosterol (cyto) + 0.2 Zymosterol (cyto) + 0.3 Ergosta-5,7,22,24(28)-tetraen-3beta-ol (cyto) + 0.4 Octadecanoic acid (cyto) + 1.2 Hexadecanoic acid (cyto) + 1.2 Triacylglycerol (cyto) + 0.1 (9Z,12Z,15Z)-Octadecatrienoic acid (cyto) + 0 Tetradecanoic acid (cyto) + 0.6 Phosphatidylserine (cyto) + 0.3 Phosphatidylcholine (cyto) + 0 Lanosterol (cyto) + 0.2 1-Phosphatidyl-D-myo-inositol (cyto) + 1.9 (9Z)-Octadecenoic acid (cyto) + 0.1 Cardiolipin (mito) => e-Lipid (cyto) | 0.55774 C02737_Phosphatidylserine [cytoplasmic] + 0.152506 C01194_1-Phosphatidyl-D-myo-inositol [cytoplasmic] + 0.0922743 C06427_(9Z,12Z,15Z)-Octadecatrienoic acid [cytoplasmic] + 0.0493371 C01724_Lanosterol [cytoplasmic] + 0.210791 C00350_Phosphatidylethanolamine [cytoplasmic] + 0.406838 C01530_Octadecanoic acid [cytoplasmic] + 1.22543 C00249_Hexadecanoic acid [cytoplasmic] + 1.15962 C00422_Triacylglycerol [cytoplasmic] + 1.65128 C00641_1,2-Diacyl-sn-glycerol [cytoplasmic] + 0.0265005 C06424_Tetradecanoic acid [cytoplasmic] + 0.0650343 C05980_Cardiolipin [mitochondria] + 2.01715 C01694_Ergosterol [cytoplasmic] + 0.266759 C05440_Ergosta-5,7,22,24(28)-tetraen-3beta-ol [cytoplasmic] + 1.01388 C01958_Steryl ester [cytoplasmic] + 0.191587 C05437_Zymosterol [cytoplasmic] + 0.250895 C00157_Phosphatidylcholine [cytoplasmic] + 1.90571 C00712_(9Z)-Octadecenoic acid [cytoplasmic] => e-Lipid_e-Lipid [cytoplasmic] | several | - | - | -
0.9 dTTP + 0.8 dCTP + 0.7 dGTP + 0.9 dATP => e-DNA | 0.902246 C00459_dTTP + 0.692521 C00286_dGTP + 0.789388 C00458_dCTP + 0.87531 C00131_dATP => e-DNA_e-DNA | cytoplasmic | - | - | -
0.8 Ergosterol + 0.1 Zymosterol + 0.1 Ergosta-5,7,22,24(28)-tetraen-3beta-ol + 0 Lanosterol => Sterol | 0.0211 C01724_Lanosterol + 0.1053 C05440_Ergosta-5,7,22,24(28)-tetraen-3beta-ol + 0.0737 C05437_Zymosterol + 0.8 C01694_Ergosterol => C00370_Sterol | cytoplasmic | - | - | -

Subsystem: Biomass Pathway